N-Glycan Degradation in Homo sapiens
Subsystem of mcadre_results (LewisLabUCSD/iCHO3K), a genome-scale metabolic model of Homo sapiens. It holds 11 reactions and 10 genes.

- H2O + PA6 => L-Fucose + de-Fuc form of PA6 in the extracellular space. alpha-fucosidase, extracellular, encoded by FUCA2.
- H2O + N-Acetyl-beta-D-glucosaminyl-1,2-alpha-D-mannosyl-1,3-(N-acetyl-beta-D-glucosaminyl-1,2-alpha-D-mannosyl-1,6)-(N-acetyl-beta-D-glucosaminyl-1,4)-beta-D-mannosyl-1,4-N-acetyl-beta-D-glucosaminyl-R => protein-linked asparagine residue (N-glycosylation site) + n2m2nmasn (w/o peptide linkage) in the lysosome. glycosylasparaginase, lysosomal, encoded by AGA.
- H2O + n2m2nmasn (w/o peptide linkage) => N-Acetyl-D-glucosamine + reducing GlcNAc removed form of n2m2nmasn (w/o peptide) in the lysosome. endo-beta-N-acetylglucosaminidase, lysosomal, no gene assigned.
- 3 H2O + reducing GlcNAc removed form of n2m2nmasn (w/o peptide) => 3 N-Acetyl-D-glucosamine + (alpha-D-mannosyl)2-beta-D-mannosyl-N-acetylglucosamine in the lysosome. beta-N-acetylhexosaminidase, lysosomal, encoded by (HEXB) or (HEXA) or (HEXA and HEXB).
- 2 H2O + (alpha-D-mannosyl)2-beta-D-mannosyl-N-acetylglucosamine => 2 D-Mannose + beta-1,4-mannose-N-acetylglucosamine in the lysosome. alpha-mannosidase, lysosomal, encoded by MAN2B1.
- H2O + beta-1,4-mannose-N-acetylglucosamine => N-Acetyl-D-glucosamine + D-Mannose in the lysosome. beta-mannosidase, lysosomal, encoded by MANBA.
- H2O + de-Fuc form of PA6 => protein-linked asparagine residue (N-glycosylation site) + de-Fuc form of PA6 (w/o peptide linkage) in the lysosome. glycosylasparaginase, lysosomal, encoded by AGA.
- H2O + de-Fuc form of PA6 (w/o peptide linkage) => N-Acetyl-D-glucosamine + de-Fuc, reducing GlcNAc removed form of PA6 (w/o peptide linkage) in the lysosome. endo-beta-N-acetylglucosaminidase, lysosomal, no gene assigned.
- 2 H2O + de-Fuc, reducing GlcNAc removed form of PA6 (w/o peptide linkage) => 2 N-Acetylneuraminate + de-Fuc, reducing GlcNAc removed, de-Sia form of PA6 (w/o peptide linkage) in the lysosome. sialidase, lysosomal, encoded by (CTSA) and (GLB1) and (GALNS) and (NEU1).
- 2 H2O + de-Fuc, reducing GlcNAc removed, de-Sia form of PA6 (w/o peptide linkage) => 2 D-Galactose + de-Fuc, reducing GlcNAc removed, de-Sia, de-Gal form of PA6 (w/o peptide linkage) in the lysosome. beta-galactosidase, lysosomal, encoded by (CTSA) and (GLB1) and (GALNS) and (NEU1) or (CTSA) and (GLB1).
- 2 H2O + de-Fuc, reducing GlcNAc removed, de-Sia, de-Gal form of PA6 (w/o peptide linkage) => 2 N-Acetyl-D-glucosamine + (alpha-D-mannosyl)2-beta-D-mannosyl-N-acetylglucosamine in the lysosome. beta-N-acetylhexosaminidase, lysosomal, encoded by (HEXA) or (HEXB) or (HEXA and HEXB).